One subsystem of 1778.48 (emmamglass/ProbioticsAndWomensHealth), a genome-scale metabolic model of Mycobacterium gordonae: 18 reactions and 28 genes.
The model file names no subsystems; reactions are grouped by the subsystem or pathway that their identifiers have in BiGG, VMH, KEGG or MetaCyc, so a group may be only a fragment of its pathway.
The model names genes by KEGG entries, such as mmi:MMAR_3249. These are probably homologs, not this organism's own genes.

1. ATP:(R)-glycerate 2-phosphotransferase, EC 2.7.1.-, 2.7.1.165, 2.7.1.31
   ATP + Glycerate <-> 2-Phospho-D-glycerate + ADP + H+  (cytosol)
   Genes: mmi:MMAR_3249 or caer:CSV91_07250

2. Phosphoglucomutase, EC 5.4.2.2, 5.4.2.7
   Ribose 1-phosphate <-> alpha-D-Ribose 5-phosphate  (cytosol)
   Genes: salx:SALLE_v1c03860 or mmae:MMARE11_15040

3. Transketolase, EC 2.2.1.1
   alpha-D-Ribose 5-phosphate + D-Xylulose5-phosphate <-> Sedoheptulose7-phosphate + Glyceraldehyde3-phosphate  (cytosol)
   Genes: apv:Apar_0129 or rfa:A3L23_04943 or mmal:CKJ54_14795

4. D-Fructose 6-phosphate:D-glyceraldehyde-3-phosphate glycolaldehyde transferase, EC 2.2.1.1
   D-Xylulose5-phosphate + D-Erythrose4-phosphate <-> Glyceraldehyde3-phosphate + 6-O-phosphonato-beta-D-fructofuranose  (cytosol)
   Genes: apv:Apar_0129 or rfa:A3L23_04943 or mmal:CKJ54_14795

5. 2-Deoxy-D-Ribose-5-Phosphate Acetaldehyde-Lyase (D-Glyceraldehyde-3-Phosphate-Forming), EC 4.1.2.4
   deoxyribose-5-phosphate <-> Acetaldehyde + Glyceraldehyde3-phosphate  (cytosol)
   Genes: tid:Thein_0176 or mcq:BN44_10531

6. Transaldolase, EC 2.2.1.2
   Glyceraldehyde3-phosphate + Sedoheptulose7-phosphate <-> D-fructose-6-phosphate + D-Erythrose4-phosphate  (cytosol)
   Genes: mll:B1R94_15895

7. Ribokinase, EC 2.7.1.15
   D-Ribose + ATP <-> ADP + H+ + ribose-5-phosphate  (cytosol)
   Genes: mkn:MKAN_05270 or gob:Gobs_3558

8. 5-phosphoribose isomerase, EC 5.3.1.6
   ribose-5-phosphate <-> D-Ribulose5-phosphate  (cytosol)
   Genes: mcz:BN45_50848

9. Erythrose-4-Phosphate Epimerase, EC 5.1.3.1
   D-Ribulose5-phosphate <-> D-Xylulose5-phosphate  (cytosol)
   Genes: mfj:MFLOJ_11780

10. D-Xylulose 5-Phosphate D-Glyceraldehyde-3-Phosphate-Lyase (Adding Phosphate; Acetyl-Phosphate-Forming), EC 4.1.2.22, 4.1.2.9
   Phosphate + D-Xylulose5-phosphate -> H2O + Glyceraldehyde3-phosphate + Acetylphosphate  (cytosol)
   Genes: mfj:MFLOJ_05990

11. Phosphogluconate Dehydrogenase (Decarboxylating), EC 1.1.1.351, 1.1.1.44
   6-Phospho-D-gluconate + NADP <-> NADPH + CO2 + D-Ribulose5-phosphate  (cytosol)
   Genes: mkr:MKOR_00050 or mchi:AN480_06855 or snu:SPNA45_01674 or myo:OEM_25520

12. 5-phosphoribose pyrophosphorylase, EC 2.7.6.1
   ATP + ribose-5-phosphate <-> AMP + H+ + PRPP  (cytosol)
   Genes: mit:OCO_10430

13. Deoxyribokinase, EC 2.7.1.15
   ADP + H+ + deoxyribose-5-phosphate <-> Thyminose + ATP  (cytosol)
   Genes: mkn:MKAN_05270 or gob:Gobs_3558

14. beta-D-Glucose:NADP+ 1-oxoreductase, EC 1.1.1.119, 1.1.1.47
   NADP + beta-D-Glucose <-> Gluconolactone + NADPH + H+  (cytosol)
   Genes: mye:AB431_25680 or bop:AXW83_14840

15. beta-D-Glucose:NAD+ 1-oxoreductase, EC 1.1.1.118, 1.1.1.47
   NAD + beta-D-Glucose <-> NADH + H+ + Gluconolactone  (cytosol)
   Genes: mye:AB431_25680 or bop:AXW83_14840

16. D-Glucono-1,5-lactone lactonohydrolase, EC 3.1.1.17
   H2O + Gluconolactone <-> GLCN + H+  (cytosol)
   Genes: mfj:MFLOJ_28400 or axe:P40_15360 or mthn:4412656_03729

17. 6-phosphoglucose dehydrogenase, EC 1.1.1.49
   NADP + beta-D-Glucose 6-phosphate <-> NADPH + H+ + 6-phospho-D-glucono-1-5-lactone  (cytosol)
   Genes: mpa:MAP_1176c or mshg:MSG_02762

18. 6-Phosphogluconolactonase, EC 3.1.1.31
   6-phospho-D-glucono-1-5-lactone + H2O <-> H+ + 6-Phospho-D-gluconate  (cytosol)
   Genes: mcv:BN43_30555

Subsystem: Pentose phosphate pathway